Cofactor and Prosthetic Group Biosynthesis in Bacillus subtilis subsp. subtilis str. 168
Subsystem of cl2-1a_transposed_filled_constrained (YahyaFarooqi/AntiGEM), a genome-scale metabolic model of Bacillus subtilis subsp. subtilis str. 168. It holds 24 reactions and 24 genes.
The model file names no subsystems; reactions are grouped by the subsystem or pathway that their identifiers have in BiGG, VMH, KEGG or MetaCyc, so a group may be only a fragment of its pathway.

1. 4-amino-4-deoxychorismate synthase (ADCS), EC 2.6.1.85
   Chorismate + L-Glutamine -> 4-amino-4-deoxychorismate + L-Glutamate  (cytosol)
   Genes: pabB [BSU00740] and pabA [BSU00750]

2. 4-aminobenzoate synthase (ADCL), EC 4.1.3.38
   4-amino-4-deoxychorismate -> 4-Aminobenzoate + H+ + Pyruvate  (cytosol)
   Genes: pabC [BSU00760]

3. 1-deoxy-D-xylulose 5-phosphate synthase (DXPS), EC 2.2.1.7
   Glyceraldehyde 3-phosphate + H+ + Pyruvate -> CO2 + 1-deoxy-D-xylulose 5-phosphate  (cytosol)
   Genes: dxs [BSU24270]

4. 1-deoxy-D-xylulose reductoisomerase (DXPRIi), EC 1.1.1.267
   1-deoxy-D-xylulose 5-phosphate + H+ + Nicotinamide adenine dinucleotide phosphate - reduced -> 2-C-methyl-D-erythritol 4-phosphate + Nicotinamide adenine dinucleotide phosphate  (cytosol)
   Genes: dxr [BSU16550]

5. 2-C-methyl-D-erythritol 4-phosphate cytidylyltransferase (MEPCT), EC 2.7.7.60
   2-C-methyl-D-erythritol 4-phosphate + CTP + H+ -> 4-(cytidine 5'-diphospho)-2-C-methyl-D-erythritol + Diphosphate  (cytosol)
   Genes: ispD [BSU00900]

6. 4-(cytidine 5'-diphospho)-2-C-methyl-D-erythritol kinase (CDPMEK), EC 2.7.1.148
   4-(cytidine 5'-diphospho)-2-C-methyl-D-erythritol + ATP -> 2-phospho-4-(cytidine 5'-diphospho)-2-C-methyl-D-erythritol + ADP + H+  (cytosol)
   Genes: ispE [BSU00460]

7. 2-C-methyl-D-erythritol 2,4-cyclodiphosphate synthase (MECDPS), EC 4.6.1.12
   2-phospho-4-(cytidine 5'-diphospho)-2-C-methyl-D-erythritol -> 2-C-methyl-D-erythritol 2,4-cyclodiphosphate + CMP  (cytosol)
   Genes: ispF [BSU00910]

8. 2C-methyl-D-erythritol 2,4 cyclodiphosphate dehydratase (MECDPDH2)
   2-C-methyl-D-erythritol 2,4-cyclodiphosphate + Nicotinamide adenine dinucleotide - reduced -> 1-hydroxy-2-methyl-2-(E)-butenyl 4-diphosphate + H2O + Nicotinamide adenine dinucleotide  (cytosol)
   Genes: ispG [BSU25070]

9. 1-hydroxy-2-methyl-2-(E)-butenyl 4-diphosphate reductase (dmpp) (DMPPS), EC 1.17.1.2
   1-hydroxy-2-methyl-2-(E)-butenyl 4-diphosphate + H+ + Nicotinamide adenine dinucleotide - reduced -> Dimethylallyl diphosphate + H2O + Nicotinamide adenine dinucleotide  (cytosol)
   Genes: ispH [BSU25160]

10. Dimethylallyltranstransferase (DMATT), EC 2.5.1.1
   Dimethylallyl diphosphate + Isopentenyl diphosphate -> Geranyl diphosphate + Diphosphate  (cytosol)
   Genes: ispA [BSU24280]

11. Geranyltranstransferase (GRTT), EC 2.5.1.10
   Geranyl diphosphate + Isopentenyl diphosphate -> Farnesyl diphosphate + Diphosphate  (cytosol)
   Genes: ispA [BSU24280]

12. 1-hydroxy-2-methyl-2-(E)-butenyl 4-diphosphate reductase (ipdp) (IPDPS), EC 1.17.1.2
   1-hydroxy-2-methyl-2-(E)-butenyl 4-diphosphate + H+ + Nicotinamide adenine dinucleotide - reduced -> H2O + Isopentenyl diphosphate + Nicotinamide adenine dinucleotide  (cytosol)
   Genes: ispH [BSU25160]

13. Dihydrofolate synthase (DHFS), EC 6.3.2.12, 6.3.2.17
   ATP + Dihydropteroate + L-Glutamate -> ADP + 7,8-Dihydrofolate + H+ + Phosphate  (cytosol)
   Genes: folC [BSU28080]

14. Dihydrofolate reductase (DHFR), EC 1.5.1.3
   7,8-Dihydrofolate + H+ + Nicotinamide adenine dinucleotide phosphate - reduced -> Nicotinamide adenine dinucleotide phosphate + 5,6,7,8-Tetrahydrofolate  (cytosol)
   Genes: dfrA [BSU21810]

15. L-aspartate oxidase (ASPO6), EC 1.4.3.16
   L-Aspartate + O2 -> Hydrogen peroxide + H+ + Iminoaspartate  (cytosol)
   Genes: nadB [BSU27870]

16. Quinolinate synthase (QULNS), EC 2.5.1.72
   Dihydroxyacetone phosphate + Iminoaspartate -> 2 H2O + Phosphate + Quinolinate  (cytosol)
   Genes: nadA [BSU27850]

17. Nicotinate-nucleotide diphosphorylase (carboxylating) (NNDPR), EC 2.4.2.19
   2 H+ + 5-Phospho-alpha-D-ribose 1-diphosphate + Quinolinate -> CO2 + Nicotinate D-ribonucleotide + Diphosphate  (cytosol)
   Genes: nadC [BSU27860]

18. GTP cyclohydrolase I (GTPCI), EC 3.5.4.16
   GTP + H2O -> 2-Amino-4-hydroxy-6-(erythro-1,2,3-trihydroxypropyl)dihydropteridine triphosphate + Formate + H+  (cytosol)
   Genes: folEA [BSU22780]

19. NAD kinase (NADK), EC 2.7.1.23
   ATP + Nicotinamide adenine dinucleotide -> ADP + H+ + Nicotinamide adenine dinucleotide phosphate  (cytosol)
   Genes: ppnKA [BSU11610]

20. NAD synthase (nh3) (NADS1), EC 6.3.5.1, 6.3.1.5
   ATP + Deamino-NAD+ + Ammonium -> AMP + H+ + Nicotinamide adenine dinucleotide + Diphosphate  (cytosol)
   Genes: nadE [BSU03130]

21. O-succinylbenzoate-CoA synthase (SUCBZS), EC 4.2.1.113
   2-Succinyl-6-hydroxy-2,4-cyclohexadiene-1-carboxylate -> H2O + O-Succinylbenzoate  (cytosol)
   Genes: menC [BSU30780]

22. O-succinylbenzoate-CoA ligase (SUCBZL), EC 6.2.1.26
   ATP + Coenzyme A + O-Succinylbenzoate -> AMP + Diphosphate + O-Succinylbenzoyl-CoA  (cytosol)
   Genes: menE [BSU30790]

23. Naphthoate synthase (NPHS), EC 4.1.3.36
   O-Succinylbenzoyl-CoA -> Coenzyme A + 1,4-Dihydroxy-2-naphthoate  (cytosol)
   Genes: menB [BSU30800]

24. Isochorismate synthase (ICHORS), EC 5.4.4.2
   Chorismate -> Isochorismate  (cytosol)
   Genes: menF [BSU30830] or dhbC [BSU31990]